Cardiolipin Biosynthesis CL(i-12:0/a-17:0/i-13:0/i-19:0)[rac] (SMP0367284)

Organism: Homo sapiens
Category: Metabolite Pathway / Metabolic

Description:
Cardiolipin (CL) is an important component of the inner mitochondrial membrane where it constitutes about 20% of the total lipid composition. It is essential for the optimal function of numerous enzymes that are involved in mitochondrial energy metabolism (Wikipedia). Cardiolipin biosynthesis occurs mainly in the mitochondria, but there also exists an alternative synthesis route for CDP-diacylglycerol that takes place in the endoplasmic reticulum. This second route may supplement this pathway. All membrane-localized enzymes are coloured dark green in the image. First, dihydroxyacetone phosphate (or glycerone phosphate) from glycolysis is used by the cytosolic enzyme glycerol-3-phosphate dehydrogenase [NAD(+)] to synthesize sn-glycerol 3-phosphate. Second, the mitochondrial outer membrane enzyme glycerol-3-phosphate acyltransferase esterifies an acyl-group to the sn-1 position of sn-glycerol 3-phosphate to form 1-acyl-sn-glycerol 3-phosphate (lysophosphatidic acid or LPA). Third, the enzyme 1-acyl-sn-glycerol-3-phosphate acyltransferase converts LPA into phosphatidic acid (PA or 1,2-diacyl-sn-glycerol 3-phosphate) by esterifying an acyl-group to the sn-2 position of the glycerol backbone. PA is then transferred to the inner mitochondrial membrane to continue cardiolipin synthesis. Fourth, magnesium-dependent phosphatidate cytidylyltransferase catalyzes the conversion of PA into CDP-diacylglycerol. Fifth, CDP-diacylglycerol--glycerol-3-phosphate 3-phosphatidyltransferase synthesizes phosphatidylglycerophosphate (PGP). Sixth, phosphatidylglycerophosphatase and protein-tyrosine phosphatase dephosphorylates PGP to form phosphatidylglycerol (PG). Last, cardiolipin synthase catalyzes the synthesis of cardiolipin by transferring a phosphatidyl group from a second CDP-diacylglycerol to PG. It requires a divalent metal cation cofactor.

Reactions among these elements:
1. Dihydroxyacetone phosphate + NADH => Glycerol 3-phosphate + NAD; enzyme: Glycerol-3-phosphate dehydrogenase [NAD(+)], cytoplasmic (GPD1)
2. Isododecanoyl-CoA + Glycerol 3-phosphate => Coenzyme A + LysoPA(i-12:0/0:0); enzyme: Glycerol-3-phosphate acyltransferase (GPAM)
3. LysoPA(i-12:0/0:0) + Anteisoheptadecanoyl-CoA => PA(i-12:0/a-17:0) + Coenzyme A; enzyme: 1-Acyl-sn-glycerol-3-phosphate acyltransferase epsilon (AGPAT5)
4. Cytidine triphosphate + PA(i-12:0/a-17:0) => Pyrophosphate + CDP-DG(i-12:0/a-17:0); enzyme: Phosphatidate cytidylyltransferase 2 (CDS2)
5. CDP-DG(i-12:0/a-17:0) + Glycerol 3-phosphate => PGP(i-12:0/a-17:0) + Cytidine monophosphate; enzyme: CDP-diacylglycerol--glycerol-3-phosphate 3-phosphatidyltransferase, mitochondrial (PGS1)

Proteins:
Glycerol-3-phosphate dehydrogenase [NAD(+)], cytoplasmic (GPD1, P21695); 1-Acyl-sn-glycerol-3-phosphate acyltransferase epsilon (AGPAT5, Q9NUQ2); Phosphatidate cytidylyltransferase 2 (CDS2, O95674); CDP-diacylglycerol--glycerol-3-phosphate 3-phosphatidyltransferase, mitochondrial (PGS1, Q32NB8); Phosphatidylglycerophosphatase and protein-tyrosine phosphatase 1 (PTPMT1, Q8WUK0); Cardiolipin synthase (CRLS1, Q9UJA2); Glycerol-3-phosphate acyltransferase

Genes in the diagram:
GPAM

Metabolites:
Anteisoheptadecanoyl-CoA; CDP-DG(i-12:0/a-17:0); CDP-DG(i-13:0/i-19:0); Coenzyme A; Cytidine monophosphate; Cytidine triphosphate; Dihydroxyacetone phosphate; Glycerol 3-phosphate; Hydrogen Ion; Isododecanoyl-CoA; LysoPA(i-12:0/0:0); NAD; NADH; PA(i-12:0/a-17:0); PG(16:0/16:0); PGP(i-12:0/a-17:0); Phosphate; Pyrophosphate; Water

References:
PMID 16678169, PMID 21173190, PMID 22409430, PMID 16460752, PMID 24549054, PMID 7772607, PMID 14702039, PMID 17974005